Fatty Acid Biosynthesis FASII in Corynebacterium glutamicum ATCC 13032
Subsystem of Corynebacterium glutamicum ATCC 13032 SEED model (ModelSEED/ProjectNotebooks), a genome-scale metabolic model of Corynebacterium glutamicum ATCC 13032. It holds 10 reactions and 6 genes.

1. (3R)-3-Hydroxydecanoyl-[acyl-carrier-protein]:NADP+ oxidoreductase, EC 1.1.1.100
   NADP + (R)-3-Hydroxydecanoyl-[acyl-carrier protein] <=> NADPH + H+ + 3-oxodecanoyl-acp  (cytosol)
   Genes: (peg.56) or (peg.586)

2. (3R)-3-Hydroxyoctanoyl-[acyl-carrier-protein]:NADP+ oxidoreductase, EC 1.1.1.100
   NADP + (R)-3-Hydroxyoctanoyl-[acyl-carrier protein] <=> NADPH + H+ + 3-oxooctanoyl-acp  (cytosol)
   Genes: (peg.56) or (peg.586)

3. (3R)-3-Hydroxydodecanoyl-[acyl-carrier-protein]:NADP+ oxidoreductase, EC 1.1.1.100
   NADP + D-3-Hydroxydodecanoyl-[acp] <=> NADPH + H+ + 3-oxododecanoyl-acp  (cytosol)
   Genes: (peg.56) or (peg.586)

4. CoA:apo-[acyl-carrier-protein] pantetheinephosphotransferase, EC 2.7.8.7
   CoA + apo-ACP <=> Adenosine 3-5-bisphosphate + ACP  (cytosol)
   Genes: peg.2651

5. (3R)-3-Hydroxytetradecanoyl-[acyl-carrier-protein]:NADP+, EC 1.1.1.100
   NADP + HMA <=> NADPH + H+ + 3-oxotetradecanoyl-acp  (cytosol)
   Genes: (peg.56) or (peg.586)

6. (3R)-3-Hydroxyhexanoyl-[acyl-carrier-protein]:NADP+ oxidoreductase, EC 1.1.1.100
   NADP + D-3-Hydroxyhexanoyl-[acp] <=> NADPH + H+ + 3-Oxohexanoyl-[acp]  (cytosol)
   Genes: (peg.56) or (peg.586)

7. (3R)-3-Hydroxypalmitoyl-[acyl-carrier-protein]:NADP+ oxidoreductase, EC 1.1.1.100
   NADP + R-3-hydroxypalmitoyl-acyl-carrierprotein- <=> NADPH + H+ + 3-oxohexadecanoyl-acp  (cytosol)
   Genes: (peg.56) or (peg.586)

8. (3R)-3-Hydroxybutanoyl-[acyl-carrier protein]:NADP+ oxidoreductase, EC 1.1.1.100
   NADP + (R)-3-Hydroxybutanoyl-[acyl-carrier protein] <=> NADPH + H+ + Acetoacetyl-ACP  (cytosol)
   Genes: (peg.56) or (peg.586)

9. Acetyl-CoA:carbon-dioxide ligase (ADP-forming), EC 6.4.1.2
   Acetyl-CoA + Carboxybiotin-carboxyl-carrier protein <=> Malonyl-CoA + Holo-[carboxylase]  (cytosol)
   Genes: peg.772

10. biotin-carboxyl-carrier-protein:carbon-dioxide ligase (ADP-forming), EC 6.3.4.14
   ATP + H2CO3 + Holo-[carboxylase] <=> ADP + Phosphate + H+ + Carboxybiotin-carboxyl-carrier protein  (cytosol)
   Genes: peg.313 and peg.322

Genes: peg.56, peg.586, peg.772, peg.2651, peg.313, peg.322